HB (cumbof/muODE): L-tyrosine degradation II
Organism: an organism or community that the file does not name
12 reactions and 2 genes.

1. methionine aminotransferase (rxn11208_c0), EC 2.6.1.1, 2.6.1.57, 2.6.1.5, 2.6.1.27
   L-Tyrosine + 4-methylthio 2-oxobutyrate ⇌ L-Methionine + p-hydroxyphenylpyruvate  (cytosol)
   Genes: DS996843_1_130 or DS996848_1_51

2. 2-keto-4-methylthiobutyrate transamination (rxn05108_c0), EC 2.6.1.1, 2.6.1.57, 2.6.1.27
   L-Glutamate + 4-methylthio 2-oxobutyrate ⇌ 2-Oxoglutarate + L-Methionine  (cytosol)
   Genes: DS996843_1_130 or DS996848_1_51
   KEGG R07396; MetaNetX MNXR95923

3. L-Aspartate:2-oxoglutarate aminotransferase (rxn00260_c0), EC 2.6.1.1, 2.6.1.57, 2.6.1.27
   2-Oxoglutarate + L-Aspartate ⇌ L-Glutamate + Oxaloacetate  (cytosol)
   Genes: DS996843_1_130 or DS996848_1_51
   KEGG R00355; MetaNetX MNXR96079

4. L-Tryptophan:2-oxoglutarate aminotransferase (rxn00483_c0), EC 2.6.1.1, 2.6.1.57, 2.6.1.27
   2-Oxoglutarate + L-Tryptophan ⇌ L-Glutamate + Indolepyruvate  (cytosol)
   Genes: DS996843_1_130 or DS996848_1_51
   KEGG R00684; MetaNetX MNXR104947

5. L-Phenylalanine:2-oxoglutarate aminotransferase (rxn00493_c0), EC 2.6.1.1, 2.6.1.57, 2.6.1.27
   2-Oxoglutarate + L-Phenylalanine ⇌ L-Glutamate + Phenylpyruvate  (cytosol)
   Genes: DS996843_1_130 or DS996848_1_51
   MetaNetX MNXR102631

6. L-Tyrosine:2-oxoglutarate aminotransferase (rxn00527_c0), EC 2.6.1.1, 2.6.1.57, 2.6.1.27
   2-Oxoglutarate + L-Tyrosine ⇌ L-Glutamate + p-hydroxyphenylpyruvate  (cytosol)
   Genes: DS996843_1_130 or DS996848_1_51
   KEGG R00734; MetaNetX MNXR105000

7. L-Cysteine:2-oxoglutarate aminotransferase (rxn00647_c0), EC 2.6.1.1, 2.6.1.57, 2.6.1.27
   2-Oxoglutarate + L-Cysteine ⇌ L-Glutamate + Mercaptopyruvate  (cytosol)
   Genes: DS996843_1_130 or DS996848_1_51
   KEGG R00895, R00896; MetaNetX MNXR96990

8. L-Cysteate:2-oxoglutarate aminotransferase (rxn01757_c0), EC 2.6.1.1, 2.6.1.57, 2.6.1.27
   2-Oxoglutarate + L-Cysteate ⇌ L-Glutamate + 3-Sulfopyruvate  (cytosol)
   Genes: DS996843_1_130 or DS996848_1_51
   KEGG R02433; MetaNetX MNXR95161

9. 3-Sulfino-L-alanine:2-oxoglutarate aminotransferase (rxn01906_c0), EC 2.6.1.1, 2.6.1.57, 2.6.1.27
   2-Oxoglutarate + 3-Sulfinoalanine ⇌ L-Glutamate + 3-Sulfinopyruvate  (cytosol)
   Genes: DS996843_1_130 or DS996848_1_51
   KEGG R02619; MetaNetX MNXR107620

10. 5-Hydroxy-L-tryptophan:2-oxoglutarate aminotransferase (rxn01947_c0), EC 2.6.1.1, 2.6.1.57, 2.6.1.27
   2-Oxoglutarate + 5-Hydroxy-L-tryptophan ⇌ L-Glutamate + 5-Hydroxyindolepyruvate  (cytosol)
   Genes: DS996843_1_130 or DS996848_1_51
   MetaNetX MNXR107675

11. L-erythro-4-Hydroxyglutamate:2-oxoglutarate aminotransferase (rxn15507_c0), EC 2.6.1.1, 2.6.1.57, 2.6.1.27
   2-Oxoglutarate + (2S,4R)-2-amino-4-hydroxypentanedioate ⇌ L-Glutamate + (2R)-2-hydroxy-4-oxopentanedioate  (cytosol)
   Genes: DS996843_1_130 or DS996848_1_51

12. L-arogenate:2-oxoglutarate aminotransferase (rxn01270_c0), EC 2.6.1.1, 2.6.1.57, 2.6.1.27
   Oxaloacetate + Pretyrosine ⇌ L-Aspartate + Prephenate  (cytosol)
   Genes: DS996843_1_130 or DS996848_1_51
   KEGG R01731; MetaNetX MNXR107146